A KEGG organism pathway
Organism: Pseudomonas sp. MT-1 (Prokaryotes > Bacteria > other Gammaproteobacteria > Pseudomonas)
The steps and any description are KEGG's general ones. This genome's genes are matched to them by orthology.

Reactions:
* Palmitoyl-CoA => Hexadecanoic acid. Palmitoyl-CoA + H2O <=> CoA + Hexadecanoic acid (R01274, EC 3.1.2.2, 3.1.2.20, 3.1.2.-). Catalysed by acyl-CoA thioesterase I: MT1_2062; acyl-CoA thioesterase II: MT1_1044; acyl-CoA thioesterase: MT1_0681.
* Stearoyl-CoA => Oleoyl-CoA. Stearoyl-CoA + 2 Ferrocytochrome b5 + Oxygen + 2 H+ <=> Oleoyl-CoA + 2 Ferricytochrome b5 + 2 H2O (R02222, EC 1.14.19.1). Catalysed by stearoyl-CoA desaturase (Delta-9 desaturase): MT1_0460.
* Palmitoyl-CoA => Palmitoleoyl-CoA. Palmitoyl-CoA + 2 Ferrocytochrome b5 + Oxygen + 2 H+ <=> Palmitoleoyl-CoA + 2 Ferricytochrome b5 + 2 H2O (R12173, EC 1.14.19.1). Catalysed by stearoyl-CoA desaturase (Delta-9 desaturase): MT1_0460.

This pathway is Biosynthesis of unsaturated fatty acids - Pseudomonas sp. MT-1.
KEGG pathway psmt01040
Class: Metabolism > Lipid metabolism
